One subsystem of Generated by homology with MetaCyc database (JunGeng/Microbiota-D3), a genome-scale metabolic model of Bifidobacterium catenulatum DSM 16992 = JCM 1194 = LMG 11043: 3 reactions and 3 genes.

1. galactokinase, EC 2.7.1.6
   alpha-D-galactopyranose + ATP <=> ADP + alpha-D-galactose 1-phosphate + H+  (system)
   Genes: galK [WP_003835405.1]

2. UDP-galactose pyrophosphorylase;UDP-D-galactose pyrophosphorylase;UDP-galactose/glucose pyrophosphorylase;galactose-1-phosphate uridylyltransferase, EC 2.7.7.64, 2.7.7.10
   alpha-D-galactose 1-phosphate + H+ + UTP <=> UDP-alpha-D-galactose + diphosphate  (system)
   Genes: galT [WP_003835406.1]

3. UDP-glucose 4-epimerase;UDP-galactose 4-epimerase;UDP-D-glucose/UDP-D-galactose 4-epimerase;UDP-glucose-4-epimerase, EC 5.1.3.2
   UDP-alpha-D-glucose <=> UDP-alpha-D-galactose  (system)
   Genes: galE [WP_003835604.1]

Genes: galK, galT, galE

Subsystem: D-galactose detoxification